iFF708 (Sophlechim/Modelagem-in-silico-de-plataformas-microbianas-em-escala-gen-mica): Sterol biosynthesis
Organism: Saccharomyces cerevisiae S288C
31 reactions and 21 genes.

1. Mevalonate kinase, EC 2.7.1.36
   GTP_C10H16N5O14P3 + (R)-mevalonate_C6H12O4 -> GDP_C10H15N5O11P2 + (R)-5-phosphomevalonate_C6H13O7P  (cytosol)
   Genes: ERG12 [YMR208W]

2. Phosphomevalonate kinase, EC 2.7.4.2
   ATP_C10H16N5O13P3 + (R)-5-phosphomevalonate_C6H13O7P -> (R)-5-diphosphomevalonate_C6H14O10P2 + ADP_C10H15N5O10P2  (cytosol)
   Genes: ERG8 [YMR220W]

3. Diphosphomevalonate decarboxylase, EC 4.1.1.33
   ATP_C10H16N5O13P3 + (R)-5-diphosphomevalonate_C6H14O10P2 -> phosphate_H3O4P + isopentenyl diphosphate_C5H12O7P2 + ADP_C10H15N5O10P2 + CO2_CO2  (cytosol)
   Genes: MVD1 [YNR043W]

4. Isopentenyl-diphosphate Delta-isomerase, EC 5.3.3.2
   isopentenyl diphosphate_C5H12O7P2 <-> dimethylallyl diphosphate_C5H12O7P2  (cytosol)
   Genes: IDI1 [YPL117C]

5. Dimethylallyltranstransferase, EC 2.5.1.1
   dimethylallyl diphosphate_C5H12O7P2 + isopentenyl diphosphate_C5H12O7P2 -> diphosphate_H4O7P2 + geranyl diphosphate_C10H20O7P2  (cytosol)
   Genes: ERG20 [YJL167W]

6. Geranyltranstransferase, EC 2.5.1.10
   isopentenyl diphosphate_C5H12O7P2 + geranyl diphosphate_C10H20O7P2 -> diphosphate_H4O7P2 + 2-trans,6-trans-farnesyl diphosphate_C15H28O7P2  (cytosol)
   Genes: ERG20 [YJL167W]

7. Squalene synthetase, EC 2.5.1.21
   NADPH_C21H30N7O17P3 + 2 2-trans,6-trans-farnesyl diphosphate_C15H28O7P2 -> 2 diphosphate_H4O7P2 + NADP(+)_C21H28N7O17P3 + squalene_C30H50  (cytosol)
   Genes: ERG9 [YHR190W]

8. 3-hydroxy-3-methylglutaryl-coenzyme A reductase 1, EC 1.1.1.34
   (R)-mevalonate_C6H12O4 + 2 NADP(+)_C21H28N7O17P3 + coenzyme A_C21H36N7O16P3S <-> (S)-3-hydroxy-3-methylglutaryl-CoA_C27H44N7O20P3S + 2 NADPH_C21H30N7O17P3  (cytosol)
   Genes: HMG1 [YML075C]

9. 3-hydroxy-3-methylglutaryl-coenzyme A reductase 2, EC 1.1.1.34
   (R)-mevalonate_C6H12O4 + 2 NADP(+)_C21H28N7O17P3 + coenzyme A_C21H36N7O16P3S <-> (S)-3-hydroxy-3-methylglutaryl-CoA_C27H44N7O20P3S + 2 NADPH_C21H30N7O17P3  (cytosol)
   Genes: HMG2 [YLR450W]

10. Hydroxymethylglutaryl-CoA synthase, EC 2.3.3.10
   (S)-3-hydroxy-3-methylglutaryl-CoA_C27H44N7O20P3S + coenzyme A_C21H36N7O16P3S <-> acetyl-CoA_C23H38N7O17P3S + acetoacetyl-CoA_C25H40N7O18P3S  (cytosol)
   Genes: ERG13 [YML126C]

11. 3-keto-steroid reductase, EC 1.1.1.270
   NADPH_C21H30N7O17P3 + intermediate zymosterol II -> zymosterol_C27H44O + NADP(+)_C21H28N7O17P3  (cytosol)
   Genes: ERG27 [YLR100W]

12. cholestenol delta-isomerase
   zymosterol_C27H44O + S-adenosyl-L-methionine_C15H22N6O5S -> ergosterol_C28H44O + S-adenosyl-L-homocysteine_C14H20N6O5S  (cytosol)

13. Sterol 24-C-methyltransferase, EC 2.1.1.41
   zymosterol_C27H44O + S-adenosyl-L-methionine_C15H22N6O5S -> fecosterol_C28H46O + S-adenosyl-L-homocysteine_C14H20N6O5S  (cytosol)
   Genes: ERG6 [YML008C]

14. C-8 sterol isomerase, EC 5.-.-.-
   fecosterol_C28H46O -> episterol_C28H46O  (cytosol)
   Genes: ERG2 [YMR202W]

15. C-5 sterol desaturase, EC 1.3.3.-
   NADPH_C21H30N7O17P3 + episterol_C28H46O + oxygen -> NADP(+)_C21H28N7O17P3 + 5,7,24(28)-ergostatrienol_C28H45O  (cytosol)
   Genes: ERG3 [YLR056W]

16. Cytochrome P450 61, EC 1.14.14.-
   NADPH_C21H30N7O17P3 + 5,7,24(28)-ergostatrienol_C28H45O + oxygen -> NADP(+)_C21H28N7O17P3 + ergosta-5,7,22,24(28)-tetraen-3beta-ol_C28H42O  (cytosol)
   Genes: ERG5 [YMR015C]

17. Delta(24(24(1)))-sterol reductase, EC 1.3.1.71
   NADPH_C21H30N7O17P3 + ergosta-5,7,22,24(28)-tetraen-3beta-ol_C28H42O -> NADP(+)_C21H28N7O17P3 + ergosterol_C28H44O  (cytosol)
   Genes: ERG4 [YGL012W]

18. 3-keto-steroid reductase, EC 1.1.1.270
   intermediate methylzymosterol II + NADPH_C21H30N7O17P3 -> NADP(+)_C21H28N7O17P3 + 4alpha-methylzymosterol_C28H46O  (cytosol)
   Genes: ERG27 [YLR100W]

19. Hypothetical enzyme
   4 NADPH_C21H30N7O17P3 + NAD(+)_C21H27N7O14P2 + 3 oxygen + 4alpha-methylzymosterol_C28H46O -> zymosterol_C27H44O + 4 NADP(+)_C21H28N7O17P3 + NADH_C21H29N7O14P2 + CO2_CO2  (cytosol)

20. C-4 methylsterol oxidase, EC 1.14.13.72
   3 oxygen + 4alpha-methylzymosterol_C28H46O -> intermediate zymosterol I  (cytosol)
   Genes: ERG25 [YGR060W]

21. Sterol-4-alpha-carboxylate 3-dehydrogenase, decarboxylating, EC 1.1.1.170
   intermediate zymosterol I -> intermediate zymosterol II + CO2_CO2  (cytosol)
   Genes: ERG26 [YGL001C]

22. Hypothetical enzyme
   4 NADPH_C21H30N7O17P3 + NAD(+)_C21H27N7O14P2 + 3 oxygen + lanosterol_C30H50O -> 4 NADP(+)_C21H28N7O17P3 + NADH_C21H29N7O14P2 + CO2_CO2 + 4alpha-methylzymosterol_C28H46O  (cytosol)

23. C-14 sterol reductase, EC 1.3.1.70
   NADPH_C21H30N7O17P3 + 4,4-dimethylcholesta-8,14,24-trienol_C29H46O -> NADP(+)_C21H28N7O17P3 + 4,4-dimethylzymosterol_C29H48O  (cytosol)
   Genes: ERG24 [YNL280C]

24. C-4 methylsterol oxidase, EC 1.14.13.72
   3 oxygen + 4,4-dimethylzymosterol_C29H48O -> intermediate methylzymosterol I  (cytosol)
   Genes: ERG25 [YGR060W]

25. Sterol-4-alpha-carboxylate 3-dehydrogenase, decarboxylating, EC 1.1.1.170
   intermediate methylzymosterol I -> intermediate methylzymosterol II + CO2_CO2  (cytosol)
   Genes: ERG26 [YGL001C]

26. Squalene monooxygenase, EC 1.14.99.7
   NADPH_C21H30N7O17P3 + squalene_C30H50 + oxygen -> (S)-2,3-epoxysqualene_C30H50O + NADP(+)_C21H28N7O17P3  (cytosol)
   Genes: ERG1 [YGR175C]

27. Lanosterol synthase, EC 5.4.99.7
   (S)-2,3-epoxysqualene_C30H50O -> lanosterol_C30H50O  (cytosol)
   Genes: ERG7 [YHR072W]

28. Cytochrome P450 51, EC 1.14.13.70
   reduced flavoprotein + oxygen + lanosterol_C30H50O -> oxidized flavoprotein + 4,4-dimethylcholesta-8,14,24-trienol_C29H46O  (cytosol)
   Genes: ERG11 [YHR007C]

29. Mevalonate kinase, EC 2.7.1.36
   (R)-mevalonate_C6H12O4 + UTP_C9H15N2O15P3 -> UDP_C9H14N2O12P2 + (R)-5-phosphomevalonate_C6H13O7P  (cytosol)
   Genes: ERG12 [YMR208W]

30. Mevalonate kinase, EC 2.7.1.36
   (R)-mevalonate_C6H12O4 + ATP_C10H16N5O13P3 -> (R)-5-phosphomevalonate_C6H13O7P + ADP_C10H15N5O10P2  (cytosol)
   Genes: ERG12 [YMR208W]

31. Mevalonate kinase, EC 2.7.1.36
   CTP_C9H16N3O14P3 + (R)-mevalonate_C6H12O4 -> (R)-5-phosphomevalonate_C6H13O7P + CDP_C9H15N3O11P2  (cytosol)
   Genes: ERG12 [YMR208W]

Genes: HMG1, HMG2, ERG26, IDI1, ERG27, ERG20, ERG24, ERG13, ERG11, ERG12, MVD1, ERG25, ERG5, ERG6, ERG7, ERG8, ERG9, ERG1, ERG2, ERG3, ERG4